One subsystem of AGORA2 Helicobacter pylori Hp H 19, a genome-scale metabolic model of Helicobacter pylori Hp H 19, version 2.01: 5 reactions and 8 genes.
Reactions are grouped by the subsystem they have in other AGORA2 strains.

reaction | equation | compartment | EC | gene rule | PMID
S-Alkyl-L-cysteine S-oxide alkyl-sulfenate-lyase | S-Alkyl-L-cysteine S-oxide <-> 2-aminoacrylic acid + Alkyl sulfenate | cytoplasm | - | WP_001242869.1 | -
thiol-containing-reductant:hydroperoxide oxidoreductase | 2 Aryl thiol + Hydroperoxide <-> H2O + alcohol + Oxidized thiol-containing reductant (R-S-S-R) | cytoplasm | - | WP_000412952.1 or WP_000961643.1 | -
2-mercaptoethanesulfonate,acetoacetate:NADP+ oxidoreductase | Acetoacetate + Coenzyme M + NADP+ <-> CO2 + NADPH + 2-(2-Oxopropylthio)ethanesulfonate | cytoplasm | - | WP_000564379.1 | -
Thioredoxin reductase (EC 1.8.1.9) | H+ + NADPH + Oxidized thioredoxin <-> NADP+ + Reduced thioredoxin | cytoplasm | 1.8.1.9 | AYS47_RS05460 | -
Thiosulfate thiol sulfurtransferase | 2 Reduced glutathione + thiosulfate(2-) <-> Oxidized glutathione + Hydrogen sulfide + Sulfite | cytoplasm | - | WP_001147563.1 or AYS47_RS02085 or AYS47_RS03635 | -

Subsystem: Sulfur metabolism